One subsystem of haeplu (asaldivar93/haematococcus_lacustris), a genome-scale metabolic model of an organism or community that the file does not name: 14 reactions and 10 genes.

1. ATP:D-mannose 6-phosphotransferase
   ATP + D-Mannose -> ADP + H+ + D-Mannose 6-phosphate  (cytoplasm)
   Genes: KAL6759729.1

2. D-mannose-6-phosphate aldose-ketose-isomerase, EC 5.3.1.8
   D-Mannose 6-phosphate <-> beta-D-Fructose 6-phosphate  (cytoplasm)
   Genes: KAL6764483.1
   MetaNetX MNXR101382

3. ATP:D-fructose-6-phosphate 2-phosphotransferase, EC 2.7.1.105
   ATP + beta-D-Fructose 6-phosphate -> ADP + D-Fructose 2,6-bisphosphate + H+  (cytoplasm)
   Genes: KAL6746640.1
   Rhea 15653; MetaNetX MNXR102508

4. D-Fructose-2,6-bisphosphate 2-phosphohydrolase, EC 3.1.3.46
   D-Fructose 2,6-bisphosphate + H2O -> beta-D-Fructose 6-phosphate + Phosphate  (cytoplasm)
   Genes: KAL6746640.1
   Rhea 17289; MetaNetX MNXR99466

5. D-Mannose 6-phosphate 1,6-phosphomutase
   D-Mannose 6-phosphate <-> D-mannose 1-phosphate  (cytoplasm)

6. GTP:alpha-D-mannose-1-phosphate guanylyltransferase
   GTP + H+ + D-mannose 1-phosphate -> GDP-D-mannose + Diphosphate  (cytoplasm)
   Genes: KAL6765796.1

7. ATP:D-mannose 6-phosphotransferase, chloroplast, EC 2.7.1.1, 2.7.1.7
   ATP + D-Mannose -> ADP + H+ + D-Mannose 6-phosphate  (chloroplast)
   Genes: KAL6759729.1
   Rhea 11028; MetaNetX MNXR95795

8. D-Fructose 2-phosphate phosphatase
   beta-D-fructose 2-phosphate + H2O -> beta-D-fructose + Phosphate  (chloroplast)
   MetaNetX MNXR99062

9. ATP:D-fructose 1-phosphotransferase, EC 2.7.1.3
   ATP + beta-D-fructose -> ADP + D-fructose 1-phosphate + H+  (chloroplast)
   Genes: KAL6763951.1
   MetaNetX MNXR95500

10. D-Fructose 1-phosphate D-glyceraldehyde-3-phosphate-lyase, EC 4.1.2.13
   D-fructose 1-phosphate <-> Dihydroxyacetone phosphate + D-Glyceraldehyde  (chloroplast)
   Genes: KAL6753541.1 or KAL6764357.1 or KAL6753541.1 or KAL6764357.1 or KAL6753541.1 or KAL6764357.1 or KAL6753541.1 or KAL6764357.1
   Rhea 30851; MetaNetX MNXR99460

11. alpha-D-Glucose aldose-ketose-isomerase, EC 5.3.1.7
   alpha-D-glucose <-> beta-D-fructose  (chloroplast)
   Genes: KAL6755954.1
   MetaNetX MNXR95526

12. D-mannose aldose-ketose-isomerase
   D-Mannose <-> beta-D-fructose  (chloroplast)
   MetaNetX MNXR101335

13. D-Glucitol:NADP+ 1-oxidoreductase, EC 1.1.1.2, 1.1.1.21
   NADP+ + D-Sorbitol <-> alpha-D-glucose + H+ + NADPH  (chloroplast)
   Genes: KAL6753421.1 or KAL6763553.1
   MetaNetX MNXR104287

14. D-glucitol:NAD+ 2-oxidoreductase
   NAD+ + D-Sorbitol -> beta-D-fructose + H+ + NADH  (chloroplast)

Subsystem: G_Fructose and mannose metabolism